One subsystem of Helicobacter pylori 26695 (SystemsBioinformatics/cbmpy), a genome-scale metabolic model of Helicobacter pylori 26695: 6 reactions and 6 genes.

reaction | equation | compartment | EC | gene rule | PMID
Dihydrodipicolinate synthase | L-Aspartate 4-semialdehyde + Pyruvate → 2,3-Dihydrodipicolinate + 2 H2O + H+ | cytosol | - | dapA | -
Dihydrodipicolinate reductase (NADPH) | 2,3-Dihydrodipicolinate + H+ + NADPH → NADP+ + 2,3,4,5-Tetrahydrodipicolinate | cytosol | 1.3.1.26 | HP0510 | -
Succinyl-diaminopimelate desuccinylase | H2O + N-Succinyl-LL-2,6-diaminoheptanedioate → LL-2,6-Diaminoheptanedioate + Succinate | cytosol | 3.5.1.18 | HP0212 | -
Diaminopimelate epimerase | LL-2,6-Diaminoheptanedioate ⇌ Meso-2,6-Diaminoheptanedioate | cytosol | 5.1.1.7 | dapF | -
Diaminopimelate decarboxylase | Meso-2,6-Diaminoheptanedioate + H+ → CO2 + L-Lysine | cytosol | 4.1.1.20 | HP0290 | -
Succinyldiaminopimelate transaminase | 2-Oxoglutarate + N-Succinyl-LL-2,6-diaminoheptanedioate ⇌ L-Glutamate + N-Succinyl-2-L-amino-6-oxoheptanedioate | cytosol | 2.6.1.17 | HP0624 | -

Genes: HP0290, dapF, HP0510, dapA, HP0212, HP0624

Subsystem: Lysine Biosynthesis